AGORA 1.03 Pediococcus acidilactici DSM 20284: Purine synthesis
Organism: Pediococcus acidilactici DSM 20284
11 reactions and 12 genes.

1. adenylsuccinate lyase, EC 4.3.2.2
   N6-(1,2-Dicarboxyethyl)-AMP <=> AMP + Fumarate  (cytosol)
   Genes: 862514.3.peg.667

2. adenylosuccinate lyase, EC 4.3.2.2
   (S)-2-[5-Amino-1-(5-phospho-D-ribosyl)imidazole-4-carboxamido]succinate <=> 5-Amino-1-(5-Phospho-D-ribosyl)imidazole-4-carboxamide + Fumarate  (cytosol)
   Genes: 862514.3.peg.667

3. Phosphoribosylaminoimidazolecarboxamide Formyltransferase, EC 2.1.2.3
   10-Formyltetrahydrofolate + 5-Amino-1-(5-Phospho-D-ribosyl)imidazole-4-carboxamide <=> 5-Formamido-1-(5-phospho-D-ribosyl)imidazole-4-carboxamide + 5,6,7,8-Tetrahydrofolate  (cytosol)
   Genes: 862514.3.peg.437

4. IMP Cyclohydrolase, EC 2.1.2.3, 3.5.4.10
   Water + IMP <=> 5-Formamido-1-(5-phospho-D-ribosyl)imidazole-4-carboxamide  (cytosol)
   Genes: 862514.3.peg.437

5. Glutamine Phosphoribosyldiphosphate Amidotransferase, EC 2.4.2.14
   L-glutamine + Water + 5-Phospho-alpha-D-ribose 1-diphosphate => L-glutamate(1-) + Diphosphate + 5-Phospho-beta-D-ribosylamine  (cytosol)
   Genes: 862514.3.peg.440

6. phosphoribosylglycinamide synthetase
   ATP + Glycine + 5-Phospho-beta-D-ribosylamine => ADP + N1-(5-Phospho-D-ribosyl)glycinamide + proton + hydrogenphosphate  (cytosol)
   Genes: 862514.3.peg.436

7. phosphoribosylglycinamide formyltransferase, irreversible
   10-Formyltetrahydrofolate + N1-(5-Phospho-D-ribosyl)glycinamide => N2-Formyl-N1-(5-phospho-D-ribosyl)glycinamide + proton + 5,6,7,8-Tetrahydrofolate  (cytosol)
   Genes: 862514.3.peg.438

8. Phosphoribosylformylglycinamidine Synthase, EC 6.3.5.3
   ATP + N2-Formyl-N1-(5-phospho-D-ribosyl)glycinamide + L-glutamine + Water => ADP + 2-(Formamido)-N1-(5-phospho-D-ribosyl)acetamidine + L-glutamate(1-) + proton + hydrogenphosphate  (cytosol)
   Genes: 862514.3.peg.441 or (862514.3.peg.442 and 862514.3.peg.443)

9. phosphoribosylaminoimidazole synthase, EC 6.3.3.1
   ATP + 2-(Formamido)-N1-(5-phospho-D-ribosyl)acetamidine => ADP + 5-amino-1-(5-phospho-D-ribosyl)imidazole + 2 proton + hydrogenphosphate  (cytosol)
   Genes: 862514.3.peg.439

10. Phosphoribosylaminoimidazole carboxylase
   5-amino-1-(5-phospho-D-ribosyl)imidazole + ATP + Bicarbonate => 5-amino-1-(5-phospho-D-ribosyl)imidazole-4-carboxylate + ADP + proton + hydrogenphosphate  (cytosol)
   Genes: 862514.3.peg.445 and 862514.3.peg.446

11. phosphoribosylaminoimidazolesuccinocarboxamide synthase, EC 6.3.2.6
   5-amino-1-(5-phospho-D-ribosyl)imidazole-4-carboxylate + L-aspartate(1-) + ATP => (S)-2-[5-Amino-1-(5-phospho-D-ribosyl)imidazole-4-carboxamido]succinate + ADP + proton + hydrogenphosphate  (cytosol)
   Genes: 862514.3.peg.444